Streptomycin biosynthesis in Leptospira borgpetersenii serovar Hardjo-bovis (strain JB197)
Subsystem of Path2Models BMID000000140308, a genome-scale metabolic model of Leptospira borgpetersenii serovar Hardjo-bovis (strain JB197). It holds 6 reactions and 9 genes.
The model assigns no subsystems; reactions are grouped by the KEGG pathway of their KEGG reaction, so a group may be only a fragment of its pathway. Arrows are two-way because the pipeline did not curate directions.

1. ATP:D-glucose 6-phosphotransferase, EC 2.7.1.1, 2.7.1.2
   H(+) + beta-D-glucose 6-phosphate(2-) + ADP <=> ATP + D-glucopyranose  (intracellular)
   Genes: LBJ_2173

2. 1D-myo-Inositol 3-phosphate phosphohydrolase, EC 3.1.3.25
   H2O + 1D-myo-inositol 3-phosphate(2-) <=> myo-inositol + phosphate  (intracellular)
   Genes: LBJ_0165 or LBJ_1308 or LBJ_2986

3. dTDP-6-deoxy-L-talose:NADP+ 4-oxidoreductase, EC 1.1.1.133, 1.1.1.134
   H(+) + dTDP-4-dehydro-6-deoxy-L-mannose(2-) + NADPH <=> NADP(+) + dTDP-6-deoxy-beta-L-mannose  (intracellular)
   Genes: LBJ_1163 or LBJ_1182

4. dTDP-4-dehydro-6-deoxy-D-glucose 3,5-epimerase, EC 5.1.3.13
   dTDP-4-dehydro-6-deoxy-L-mannose(2-) <=> dTDP-4-dehydro-6-deoxy-alpha-D-glucose  (intracellular)
   Genes: LBJ_1181

5. dTDPglucose 4,6-hydro-lyase, EC 4.2.1.46
   H2O + dTDP-4-dehydro-6-deoxy-alpha-D-glucose <=> dTDP-alpha-D-glucose  (intracellular)
   Genes: LBJ_1183

6. dTTP:alpha-D-glucose-1-phosphate thymidylyltransferase, EC 2.7.7.24, 2.7.7.33
   H(+) + diphosphate(3-) + dTDP-alpha-D-glucose <=> H(+) + dTTP(3-) + alpha-D-glucose 1-phosphate(2-)  (intracellular)
   Genes: LBJ_1184

Genes: LBJ_2173, LBJ_0165, LBJ_1308, LBJ_2986, LBJ_1163, LBJ_1182, LBJ_1181, LBJ_1183, LBJ_1184